Pathway: Sulfur cycle - Candidatus Sulfurimonas marisnigri
KEGG pathway smas01320
Organism: Candidatus Sulfurimonas marisnigri (Prokaryotes > Bacteria > Campylobacterota > Sulfurimonas)
Projected from a reference pathway through KEGG orthologs, so not all of it need apply to this organism.
Class: Pathway map

Sulfur is one of the six most common chemical elements CHNOPS that constitute living organisms. This map shows a biogeochemical cycle of sulfur compounds and how different microorganisms are responsible for chemical transformations under different environments including atmospheric, hydrospheric and lithospheric environments. Details of chemical reactions and responsible enzymes are shown in map00920 for Sulfur metabolism. Here chemical transformations are represented by KEGG modules, including sulfur reduction from elemental sulfur to hydrogen sulfide by sulfur-reducing bacteria and archaea, sulfide oxidation from hydrogen sulfide to elemental sulfur by sulfur-oxidizing phototrophs, sulfur oxidataion from thiosulfate to sulfate by sulfur-oxidizing chemotrophs, dissimilatory sulfate reduction by sulfate-reducing bacteria and archaea, and assimilatory sulfate reduction by both prokaryotes and eukaryotes excluding animals.

Reactions:
Sulfate => Adenylyl sulfate. ATP + Sulfate <=> Diphosphate + Adenylyl sulfate (R00529, EC 2.7.7.4). Catalysed by sulfate adenylyltransferase: HUE87_09470.
Thiosulfate => Sulfate. Thiosulfate + 5 H2O + 8 Ferricytochrome c <=> 2 Sulfate + 8 Ferrocytochrome c + 10 H+ (R10151). Catalysed by L-cysteine S-thiosulfotransferase: soxA (HUE87_01050); L-cysteine S-thiosulfotransferase: soxX (HUE87_01035); S-sulfosulfanyl-L-cysteine sulfohydrolase: soxB (HUE87_01055); sulfane dehydrogenase subunit SoxC: soxC (HUE87_12340); sulfur-oxidizing protein SoxY: soxY (HUE87_01040), soxY (HUE87_12330); sulfur-oxidizing protein SoxZ: soxZ (HUE87_01045), soxZ (HUE87_12325); S-disulfanyl-L-cysteine oxidoreductase SoxD: HUE87_12335.
Hydrogen sulfide => L-Cysteine. O-Acetyl-L-serine + Hydrogen sulfide <=> L-Cysteine + Acetate (R00897, EC 2.5.1.47). Catalysed by cysteine synthase: cysK (HUE87_01965).

Modules complete in this genome:
Cysteine biosynthesis, serine => cysteine (M00021)
Sulfur oxidation, SOX system, thiosulfate => sulfate (M00595)
